Organism: Homo sapiens
Category: Metabolic

Summary:
A triglyceride (TG, triacylglycerol, TAG, or triacylglyceride) is an ester derived from glycerol and three fatty acids. Triglycerides are the main constituents of body fat in humans and other animals, as well as vegetable fat. They are also present in the blood to enable the bidirectional transference of adipose fat and blood glucose from the liver, and are a major component of human skin oils. (Wikipedia) De novo biosynthesis of triglycerides is also known as the phosphatidic acid pathway, and it is mainly associated with the liver and adipose tissue. All membrane-localized enzymes are coloured dark green in the image. First, dihydroxyacetone phosphate (or glycerone phosphate) from glycolysis is used by the cytosolic enzyme glycerol-3-phosphate dehydrogenase [NAD(+)] to synthesize sn-glycerol 3-phosphate. Second, the mitochondrial outer membrane enzyme glycerol-3-phosphate acyltransferase esterifies an acyl-group to the sn-1 position of sn-glycerol 3-phosphate to form 1-acyl-sn-glycerol 3-phosphate (lysophosphatidic acid or LPA). The next three steps are localized to the endoplasmic reticulum membrane. The enzyme 1-acyl-sn-glycerol-3-phosphate acyltransferase converts LPA into phosphatidic acid (1,2-diacyl-sn-glycerol 3-phosphate) by esterifying an acyl-group to the sn-2 position of the glycerol backbone. Next, magnesium-dependent phosphatidate phosphatase catalyzes the conversion of phosphatidic acid into diacylglycerol. Last, the enzyme diacylglycerol O-acyltransferase synthesizes triacylglycerol from diacylglycerol and a fatty acyl-CoA.

Proteins:
Glycerol-3-phosphate acyltransferase 1, mitochondrial (GPAM, Q9HCL2); Glycerol-3-phosphate dehydrogenase [NAD(+)], cytoplasmic (GPD1, P21695); 1-acyl-sn-glycerol-3-phosphate acyltransferase alpha (AGPAT1, Q99943); Diacylglycerol O-acyltransferase 1 (DGAT1, O75907); Phosphatidate phosphatase LPIN1 (LPIN1, Q14693)

Metabolites:
Coenzyme A; DG(i-22:0/8:0/0:0); Dihydroxyacetone phosphate; Glycerol 3-phosphate; Hydrogen Ion; Isodocosanoyl-CoA; Isoheneicosanoyl-CoA; LPA(i-22:0/0:0); NAD; NADH; Octanoyl-CoA; PA(i-22:0/8:0); Phosphate; TG(i-22:0/8:0/i-21:0); Water

Steps:
1. NADH + Dihydroxyacetone phosphate + Hydrogen Ion => NAD + Glycerol 3-phosphate; catalyst: Glycerol-3-phosphate dehydrogenase [NAD(+)], cytoplasmic (GPD1)
2. Isodocosanoyl-CoA + Glycerol 3-phosphate => Coenzyme A + LPA(i-22:0/0:0); catalyst: Glycerol-3-phosphate acyltransferase 1, mitochondrial (GPAM)
3. LPA(i-22:0/0:0) + Octanoyl-CoA => Coenzyme A + PA(i-22:0/8:0); catalyst: 1-acyl-sn-glycerol-3-phosphate acyltransferase alpha (AGPAT1)
4. Water + PA(i-22:0/8:0) => DG(i-22:0/8:0/0:0) + Phosphate; catalyst: Phosphatidate phosphatase LPIN1 (LPIN1)
5. Isoheneicosanoyl-CoA + DG(i-22:0/8:0/0:0) => Coenzyme A + TG(i-22:0/8:0/i-21:0); catalyst: Diacylglycerol O-acyltransferase 1 (DGAT1)

Linked pathways:
Glycolysis via Dihydroxyacetone phosphate

References:
PMID 18238778, PMID 21873652, PMID 16214399, PMID 8944226, PMID 24549054, PMID 7772607, PMID 14702039, PMID 17974005

Pathway: De Novo Triacylglycerol Biosynthesis TG(i-22:0/8:0/i-21:0) (SMP0041954, PW042858)